AGORA2 Enterococcus faecium UAA725: Methionine and cysteine metabolism
Organism: Enterococcus faecium UAA725
12 reactions and 19 genes.

1. S-adenosylhomocysteine nucleosidase reversible, EC 3.2.2.9
   S-Adenosyl-L-homocysteine + H2O <=> Adenine + S-Ribosyl-L-homocysteine  (cytosol)
   Genes: SKK_RS11110 and SKK_RS11110

2. S-ribosylhomocysteine cleavage enzyme, EC 4.4.1.21
   S-Ribosyl-L-homocysteine => 4,5-dihydroxy-2,3-pentanedione + L-homocysteine  (cytosol)
   Genes: SKK_RS10765

3. Cystathionine Beta-Synthase, EC 4.2.1.22
   L-homocysteine + L-serine => L-cystathionine + H2O  (cytosol)
   Genes: 1157463.3.2251_5.peg or 1157463.3.455_8.peg

4. Cystathionine G-Lyase, EC 4.4.1.1
   L-cystathionine + H2O => 2-Oxobutanoate + L-cysteine + Ammonium  (cytosol)
   Genes: SKK_RS10770

5. Cysteine Desulfhydrase, EC 4.4.1.1
   L-cysteine + H2O => Hydrogen sulfide + Ammonium + Pyruvate  (cytosol)
   Genes: SKK_RS10770 or SKK_RS15380

6. cysteine synthase, EC 2.5.1.47
   O-Acetyl-L-serine + Hydrogen sulfide => Acetate + L-cysteine + H+  (cytosol)
   Genes: 1157463.3.2251_5.peg or 1157463.3.455_8.peg

7. cysteine synthase (Thiosulfate), EC 2.5.1.47
   O-Acetyl-L-serine + Reduced thioredoxin + thiosulfate(2-) <=> Acetate + L-cysteine + H+ + Sulfite + Oxidized thioredoxin  (cytosol)
   Genes: SKK_RS05800

8. L-methionine-S-oxide reductase, reversible, EC 1.8.4.13, 1.8.4.14
   L-Methionine Sulfoxide + Reduced thioredoxin <=> H2O + L-methionine + Oxidized thioredoxin  (cytosol)
   Genes: SKK_RS09725 or SKK_RS13600 or SKK_RS04885 or SKK_RS09840

9. Methionine Adenosyltransferase, EC 2.5.1.6
   ATP + H2O + L-methionine => S-Adenosyl-L-methionine + phosphate + Diphosphate  (cytosol)
   Genes: SKK_RS15475

10. 5 methyltetrahydropteroyltriglutamate homocysteine S methyltransferase, EC 2.1.1.14
   5 Methyltetrahydropteroyltri L glutamate + L-homocysteine => L-methionine + Tetrahydropteroyltri L glutamate  (cytosol)
   Genes: 1157463.3.2539_20.peg or 1157463.3.699_20.peg

11. Serine acetyltransferase (EC 2.3.1.30)
   Acetyl-CoA + L-serine => O-Acetyl-L-serine + CoA  (cytosol)
   Genes: 1157463.3.1045_2.peg or 1157463.3.1067_1.peg or 1157463.3.462_3.peg

12. L-Serine Ammonia-Lyase Ec:4.3.1.17
   L-serine => Ammonium + Pyruvate  (cytosol)
   Genes: SKK_RS14530 and SKK_RS14525